One subsystem of Tepidimicrobiaceae_MAG_08_testmultiplegenomes (TheMEMOLab/SalmonMicrobialGenomeAtlas_SMGA), a genome-scale metabolic model of an organism or community that the file does not name: 4 reactions and 4 genes.

reaction | equation | compartment | EC | gene rule | PMID
glutamate racemase | D-Glutamate <-> L-glutamate | cytosol | 5.1.1.3 | Tepidimicrobiaceae_MAG_08__testmultiplegenomes.RAST.CDS.1667 | -
L-Alanine Transaminase | 2-Oxoglutarate + L-alanine <-> L-glutamate + Pyruvate | cytosol | 2.6.1.2 | Tepidimicrobiaceae_MAG_08__testmultiplegenomes.RAST.CDS.1819 | -
Glutamine Synthetase | ATP + L-glutamate + Ammonium -> ADP + L-glutamine + H+ + phosphate | cytosol | 6.3.1.2 | Tepidimicrobiaceae_MAG_08__testmultiplegenomes.RAST.CDS.1227 | -
glutamate dehydrogenase (NAD) | L-glutamate + H2O + NAD+ -> 2-Oxoglutarate + H+ + NADH + Ammonium | cytosol | 1.4.1.2, 1.4.1.3, 1.4.1.4 | Tepidimicrobiaceae_MAG_08__testmultiplegenomes.RAST.CDS.622 | -

Genes: Tepidimicrobiaceae_MAG_08__testmultiplegenomes.RAST.CDS.1819, Tepidimicrobiaceae_MAG_08__testmultiplegenomes.RAST.CDS.1227, Tepidimicrobiaceae_MAG_08__testmultiplegenomes.RAST.CDS.622, Tepidimicrobiaceae_MAG_08__testmultiplegenomes.RAST.CDS.1667

Subsystem: Glutamate metabolism